AGORA2 Escherichia coli 99 0815: Purine catabolism
Organism: Escherichia coli 99 0815
16 reactions and 21 genes.

reaction | equation | compartment | EC | gene rule | PMID
5AIZCDC: 5aizc decarboxylase | 5-amino-1-(5-phospho-D-ribosyl)imidazole-4-carboxylate + H+ → 5-amino-1-(5-phospho-D-ribosyl)imidazole + CO2 | cytosol | 4.1.1.21 | (BC13_RS20945 and BC13_RS20950) or BC13_RS20950 or BC13_RS20945 | -
5HISAH: 5-Hydroxyisourate amidohydrolase | 5-Hydroxyisourate + H2O ⇌ 5-Hydroxy-2-oxo-4-ureido-2,5-dihydro-1H-imidazole-5-carboxylate + H+ | cytosol | - | BC13_RS17975 or WP_000126564.1 | -
ADA: Adenosine Deaminase | Adenosine + H2O + H+ → Inosine + Ammonium | cytosol | 3.5.4.4 | BC13_RS15150 or WP_000567512.1 | -
PUNP5: Purine-Nucleoside Phosphorylase (Inosine) | Inosine + phosphate ⇌ Hypoxanthine + alpha-D-Ribose 1-phosphate | cytosol | 2.4.2.1, 2.4.2.15 | BC13_RS00810 or WP_000224877.1 | -
PUNP6: Purine-Nucleoside Phosphorylase (Deoxyinosine) | Deoxyinosine + phosphate ⇌ 2-Deoxy-D-ribose 1-phosphate + Hypoxanthine | cytosol | 2.4.2.1, 2.4.2.4 | BC13_RS00810 or WP_000224877.1 | -
PUNP2: Purine-Nucleoside Phosphorylase (Deoxyadenosine) | 2-deoxyadenosine + phosphate ⇌ 2-Deoxy-D-ribose 1-phosphate + Adenine | cytosol | 2.4.2.1 | BC13_RS00810 or WP_000224877.1 | -
PUNP4: Purine-Nucleoside Phosphorylase (Deoxyguanosine) | Deoxyguanosine + phosphate ⇌ 2-Deoxy-D-ribose 1-phosphate + Guanine | cytosol | 2.4.2.1, 2.4.2.4 | BC13_RS00810 or WP_000224877.1 | -
GUAD: Guanine Deaminase | Guanine + H2O + H+ → Ammonium + Xanthine | cytosol | 3.5.4.3 | (BC13_RS08010 or WP_000012247.1) or (BC13_RS15150 or WP_000567512.1) | -
XPPTr: Xanthine phosphoribosyltransferase, reversible | Diphosphate + Xanthosine 5-phosphate ⇌ 5-Phospho-alpha-D-ribose 1-diphosphate + Xanthine | cytosol | 2.4.2.22, 2.4.2.8 | BC13_RS23020 or BC13_RS22345 or WP_001291990.1 | -
r0502: Xanthine:NAD+ Oxidoreductase | H2O + NAD+ + Xanthine → H+ + NADH + Urate | cytosol | 1.17.1.4 | BC13_RS22175 or (BC13_RS08080 and BC13_RS08085 and BC13_RS08090) | -
PUNP3: Purine-Nucleoside Phosphorylase (Guanosine) | Guanosine + phosphate ⇌ Guanine + alpha-D-Ribose 1-phosphate | cytosol | 2.4.2.1, 2.4.2.15 | BC13_RS00810 or WP_000224877.1 | -
PNSDOPRT: Purine nucleoside:orthophosphate ribosyltransferase | Nebularine + phosphate ⇌ Purine + alpha-D-Ribose 1-phosphate | cytosol | - | WP_000224877.1 | -
ADNUC: adenosine hydrolase | Adenosine + H2O → Adenine + D-ribose | cytosol | 3.2.2.8 | BC13_RS23485 or BC13_RS11515 | -
NTD11: 5-Nucleotidase (IMP) | H2O + IMP → Inosine + phosphate | cytosol | 3.1.3.5, 3.1.3.99 | BC13_RS21180 | -
URDGLYCD: ureidoglycolate dehydrogenase | NAD+ + (-)-Ureidoglycolate → H+ + NADH + Oxalureate | cytosol | 1.1.1.154 | BC13_RS20975 or BC13_RS20975 | -
URDGLYCR: (S)-urdglyc[c]:nad[c]P+ oxidoreductase | NADP+ + (-)-Ureidoglycolate ⇌ H+ + NADPH + Oxalureate | cytosol | 1.1.1.154 | BC13_RS20975 or BC13_RS20975 | -